Citrate cycle (TCA cycle) in Saccharomyces cerevisiae S288C
Subsystem of The Consensus Genome-Scale Metabolic Model of Yeast (hongzhonglu/digital_cell_course), a genome-scale metabolic model of Saccharomyces cerevisiae S288C. It holds 18 reactions and 24 genes.

1. citrate to cis-aconitate(3-), cytoplasmic, EC 4.2.1.3
   citrate <=> cis-aconitate + H2O  (cytoplasm)
   Genes: ACO1
   Evidence: PMID 15975908

2. cis-aconitate(3-) to isocitrate, EC 4.2.1.3
   cis-aconitate + H2O <=> isocitrate  (cytoplasm)
   Genes: ACO1
   Evidence: PMID 15975908

3. fumarase, cytoplasmic, EC 4.2.1.2
   fumarate + H2O <=> (S)-malate  (cytoplasm)
   Genes: FUM1
   Evidence: PMID 11585823, 20231875

4. malate dehydrogenase, cytoplasmic, EC 1.1.1.37
   (S)-malate + NAD <=> H+ + NADH + oxaloacetate  (cytoplasm)
   Genes: MDH2
   Evidence: PMID 11914276

5. malate dehydrogenase, peroxisomal, EC 1.1.1.37
   (S)-malate + NAD <=> H+ + NADH + oxaloacetate  (peroxisome)
   Genes: MDH3
   Evidence: PMID 9175438

6. citrate synthase, peroxisomal, EC 2.3.3.16
   acetyl-CoA + H2O + oxaloacetate => citrate + CoA + H+  (peroxisome)
   Genes: CIT2
   Evidence: PMID 10587442

7. cis-aconitate(3-) to isocitrate, EC 4.2.1.3
   cis-aconitate + H2O <=> isocitrate  (mitochondrion)
   Genes: ACO1
   Evidence: PMID 21623372

8. isocitrate dehydrogenase (NAD+), EC 1.1.1.41
   isocitrate + NAD => 2-oxoglutarate + CO2 + NADH  (mitochondrion)
   Genes: IDH1 and IDH2
   Evidence: PMID 1644826

9. oxoglutarate dehydrogenase (lipoamide), EC 1.2.4.2, 1.8.1.4, 2.3.1.61
   2-oxoglutarate + H+ + lipoamide => CO2 + S(8)-succinyldihydrolipoamide  (mitochondrion)
   Genes: (KGD2 and LPD1 and KGD1 and KGD4) or (KGD2 and LPD1 and KGD1)
   Evidence: PMID 10224250

10. oxoglutarate dehydrogenase (dihydrolipoamide S-succinyltransferase), EC 1.2.4.2, 1.8.1.4, 2.3.1.61
   CoA + S(8)-succinyldihydrolipoamide => dihydrolipoamide + succinyl-CoA  (mitochondrion)
   Genes: (KGD2 and LPD1 and KGD1 and KGD4) or (KGD2 and LPD1 and KGD1)
   Evidence: PMID 2178788

11. succinate-CoA ligase (ADP-forming), EC 6.2.1.5
   ADP + phosphate + succinyl-CoA => ATP + CoA + succinate  (mitochondrion)
   Genes: LSC2 and LSC1
   Evidence: PMID 9874242

12. fumarate reductase, EC 1.3.1.6
   FADH2 + fumarate <=> FAD + H+ + succinate  (mitochondrion)
   Genes: FRD1
   Evidence: PMID 22672422, 8946166, 9587404
   Note: model.S(606,350) curated (PR #222)

13. succinate dehydrogenase (ubiquinone-6), EC 1.3.5.1
   succinate + ubiquinone-6 <=> fumarate + ubiquinol-6  (mitochondrion)
   Genes: (SDH4 and SDH9 and SDH3 and SDH2) or (SDH4 and SDH3 and SDH1 and SDH2) or (SHH4 and SDH9 and SDH3 and SDH2)
   Evidence: PMID 9929002

14. fumarase, EC 4.2.1.2
   fumarate + H2O <=> (S)-malate  (mitochondrion)
   Genes: FUM1
   Evidence: PMID 9627400

15. malate dehydrogenase, EC 1.1.1.37
   (S)-malate + NAD <=> H+ + NADH + oxaloacetate  (mitochondrion)
   Genes: MDH1
   Evidence: PMID 9175438

16. citrate synthase, EC 2.3.3.1
   acetyl-CoA + H2O + oxaloacetate => citrate + CoA + H+  (mitochondrion)
   Genes: CIT1 or CIT3
   Evidence: PMID 9140965

17. citrate to cis-aconitate(3-), EC 4.2.1.3
   citrate <=> cis-aconitate + H2O  (mitochondrion)
   Genes: ACO1
   Evidence: PMID 21623372

18. isocitrate dehydrogenase, EC 1.1.1.42
   isocitrate + NADP(+) => 2-oxoglutarate + CO2 + NADPH  (mitochondrion)
   Genes: IDP1
   Evidence: PMID 1989987, 8099357